AGORA2 Escherichia coli TA007: Pyruvate metabolism
Organism: Escherichia coli TA007
24 reactions and 39 genes.

1. acetaldehyde dehydrogenase (acetylating) (ACALD), EC 1.2.1.10
   Acetaldehyde + CoA + NAD+ <=> Acetyl-CoA + H+ + NADH  (cytosol)
   Genes: ERHG_RS09695 or ERHG_RS20930

2. Acetyl-CoA:carbon-dioxide ligase (ADP-forming) (ACCOACL), EC 6.4.1.2
   Acetyl-CoA + Carboxybiotin-carboxyl-carrier protein => Holocarboxylase (biotin covalent bound to Lys residue of apoC) + Malonyl-CoA  (cytosol)
   Genes: ERHG_RS19290 and ERHG_RS08175

3. Pyruvate-flavodoxin oxidoreductase (EC 1.2.7.-) (POR4), EC 1.2.7.1
   Acetyl-CoA + CO2 + Reduced ferredoxin <=> CoA + Oxidized ferredoxin + H+ + Pyruvate  (cytosol)
   Genes: ERHG_RS21535

4. D-Lactate Dehydrogenase (LDH_D), EC 1.1.1.28
   D-lactate + NAD+ <=> H+ + NADH + Pyruvate  (cytosol)
   Genes: ERHG_RS13860 or ERHG_RS18430 or ERHG_RS21550

5. pyruvate formate lyase (PFL), EC 2.3.1.54
   CoA + Pyruvate => Acetyl-CoA + Formate  (cytosol)
   Genes: (ERHG_RS03265 or ERHG_RS19405 or ERHG_RS03770) or (ERHG_RS03270 or ERHG_RS19400 or ERHG_RS03765)

6. phosphotransacetylase (PTAr), EC 2.3.1.8
   Acetyl-CoA + phosphate <=> Acetyl phosphate + CoA  (cytosol)
   Genes: ERHG_RS19195

7. acetate kinase (ACKr), EC 2.7.2.1
   Acetate + ATP <=> Acetyl phosphate + ADP  (cytosol)
   Genes: ERHG_RS19190 or ERHG_RS08070 or ERHG_RS06200

8. acylphosphatase (2) (ACYP_2), EC 3.6.1.7
   Acetyl phosphate + H2O => Acetate + H+ + phosphate  (cytosol)
   Genes: ERHG_RS19720

9. Formate-hydrogen lyase (FHL), EC 1.2.1.2, 1.12.1.2
   Formate + H+ => CO2 + Hydrogen  (cytosol)

10. pyruvate oxidase (POX), EC 1.2.2.2
   H2O + Pyruvate + Ubiquinone-8 => Acetate + CO2 + Ubiquinol-8  (cytosol)
   Genes: ERHG_RS03500

11. 2-Oxogluterate synthase (AKGS), EC 1.2.4.2, 1.8.1.4, 2.3.1.61
   CO2 + NADH + Succinyl-CoA => 2-Oxoglutarate + CoA + NAD+  (cytosol)
   Genes: ERHG_RS14345 or ERHG_RS14340

12. alcohol dehydrogenase (glycerol) (ALCD19), EC 1.1.1.1
   D-Glyceraldehyde + H+ + NADH <=> Glycerol + NAD+  (cytosol)
   Genes: ERHG_RS21880 or ERHG_RS08025 or ERHG_RS16060 or ERHG_RS20930 or ERHG_RS11200

13. Lactaldehyde Dehydrogenase (LCADi), EC 1.2.1.22
   H2O + (S)-lactaldehyde + NAD+ => 2 H+ + L-lactate + NADH  (cytosol)
   Genes: ERHG_RS11205 or ERHG_RS08040 or ERHG_RS21590

14. L-Lactate dehydrogenase, irreversible (L_LACD)
   2 Ferricytochrome c + L-lactate => 2 Ferrocytochrome C + 2 H+ + Pyruvate  (cytosol)
   Genes: ERHG_RS11115 or ERHG_RS00585

15. L-Lactate dehydrogenase (ubiquinone) (L_LACD2), EC 1.1.2.3
   L-lactate + Ubiquinone-8 => Pyruvate + Ubiquinol-8  (cytosol)
   Genes: ERHG_RS11115 or ERHG_RS00585

16. L-Lactate dehydrogenase (menaquinone) (L_LACD3), EC 1.1.2.3
   L-lactate + Menaquinone 8 => Menaquinol 8 + Pyruvate  (cytosol)
   Genes: ERHG_RS00585 or ERHG_RS11115

17. Malic Enzyme (NADP) (ME2), EC 1.1.1.40
   L-malate + NADP+ => CO2 + NADPH + Pyruvate  (cytosol)
   Genes: ERHG_RS09740

18. phosphoenolpyruvate carboxylase, reversible (PPCr), EC 4.1.1.31
   H+ + Oxaloacetate + phosphate <=> CO2 + H2O + Phosphoenolpyruvate  (cytosol)
   Genes: ERHG_RS03745

19. Dihydroxyacetone phosphotransferase (DHAPT), EC 2.7.1.121
   glycerone + Phosphoenolpyruvate => Dihydroxyacetone phosphate + Pyruvate  (cytosol)
   Genes: ERHG_RS20715 or ERHG_RS20715 or ERHG_RS20715 or ERHG_RS20720 or ERHG_RS20715 or ERHG_RS20725

20. Methylglyoxal Synthase (MGSA), EC 4.2.3.3
   Dihydroxyacetone phosphate => methylglyoxal + phosphate  (cytosol)
   Genes: ERHG_RS19695

21. Lactoylglutathione Lyase (LGTHL), EC 4.4.1.5
   Reduced glutathione + methylglyoxal => (R)-S-lactoylglutathionate(1-)  (cytosol)
   Genes: ERHG_RS22835

22. Hydroxyacylglutathione Hydrolase (GLYOX), EC 3.1.2.6
   H2O + (R)-S-lactoylglutathionate(1-) => Reduced glutathione + H+ + D-lactate  (cytosol)
   Genes: ERHG_RS16565

23. D-Lactate dehydrogenase irreversible (D_LACD), EC 1.1.2.4, 1.1.2.5
   2 Ferricytochrome c + D-lactate => 2 Ferrocytochrome C + 2 H+ + Pyruvate  (cytosol)
   Genes: ERHG_RS21550 or ERHG_RS13860 or ERHG_RS18430

24. D-lactate dehydrogenase (LDH_D2), EC 1.1.2.4
   D-lactate + Ubiquinone-8 => Pyruvate + Ubiquinol-8  (cytosol)
   Genes: ERHG_RS21550 or ERHG_RS13860 or ERHG_RS18430

Genes: ERHG_RS09695, ERHG_RS20930, ERHG_RS19290, ERHG_RS08175, ERHG_RS19190, ERHG_RS08070, ERHG_RS06200, ERHG_RS19720, ERHG_RS14345, ERHG_RS14340, ERHG_RS21880, ERHG_RS08025, ERHG_RS16060, ERHG_RS11200, ERHG_RS20715, ERHG_RS20720, ERHG_RS20725, ERHG_RS21550, ERHG_RS13860, ERHG_RS18430, ERHG_RS16565, ERHG_RS11205, ERHG_RS08040, ERHG_RS21590, ERHG_RS22835, ERHG_RS11115, ERHG_RS00585, ERHG_RS09740, ERHG_RS19695, ERHG_RS03265, ERHG_RS19405, ERHG_RS03770, ERHG_RS03270, ERHG_RS19400, ERHG_RS03765, ERHG_RS21535, ERHG_RS03500, ERHG_RS03745, ERHG_RS19195